Propanoate metabolism in Flavonifractor plautii ATCC 29863
Subsystem of AGORA 1.03 Flavonifractor plautii ATCC 29863, a genome-scale metabolic model of Flavonifractor plautii ATCC 29863. It holds 11 reactions and 13 genes.

reaction | equation | compartment | EC | gene rule | PMID
12PPDSDH: S Propane 1 2 diol dehydratase | (S)-propane-1,2-diol => H2O + Propanal | cytosol | - | g.26645.CDS.3222 or g.26645.CDS.3575 or g.26645.CDS.3692 | -
2HBO: 2-Hydroxybutyrate:NAD+ Oxidoreductase | 2-Hydroxybutyrate + NAD+ <=> 2-Oxobutanoate + H+ + NADH | cytosol | 1.1.1.27 | g.26645.CDS.1355 | -
OBTFL: 2-Oxobutanoate formate lyase | 2-Oxobutanoate + CoA => Formate + Propanoyl-CoA | cytosol | 2.3.1, 2.3.1.54 | g.26645.CDS.596 | -
PTA2: Phosphate acetyltransferase | phosphate + Propanoyl-CoA => CoA + Propanoyl phosphate | cytosol | 2.3.1.222, 2.3.1.8 | g.26645.CDS.1399 | -
PPAKr: Propionate kinase | ADP + Propanoyl phosphate <=> ATP + propionate | cytosol | 2.7.2.15 | g.26645.CDS.636 | -
PYRCT: S 2 Methyl 3 oxopropanoyl CoA pyruvate carboxyltransferase | (S)-methylmalonyl-CoA(5-) + pyruvate <=> Oxaloacetate + Propanoyl-CoA | cytosol | - | g.26645.CDS.3658 | -
MALCOAPYRCT: Malonyl CoA pyruvate carboxytransferase | Malonyl-CoA + pyruvate <=> Acetyl-CoA + Oxaloacetate | cytosol | - | g.26645.CDS.3658 | -
AACOAT: Acetoacetyl Coenzyme A:Acetate Coa-Transferase | acetoacetate + ATP + CoA => Acetoacetyl-CoA + AMP + Diphosphate | cytosol | 6.2.1.16 | (g.26645.CDS.2061 or g.26645.CDS.2724) and unknown gene | -
MMM2r: Methylmalonyl-CoA mutase | Succinyl-CoA <=> (R)-methylmalonyl-CoA(5-) | cytosol | - | g.26645.CDS.1440 | -
MME: methylmalonyl-CoA epimerase | (R)-methylmalonyl-CoA(5-) <=> (S)-methylmalonyl-CoA(5-) | cytosol | 5.1.99.1 | g.26645.CDS.1737 | -
MMSAD5: 3-Oxopropanoate:NADP+ oxidoreductase (decarboxylating, CoA-acetylating) | CoA + 3-oxopropanoate + NADP+ <=> H+ + Malonyl-CoA + NADPH | cytosol | - | g.26645.CDS.67 | -